A KEGG organism pathway
Organism: Nitratiruptor sp. YY08-10 (Prokaryotes > Bacteria > Campylobacterota > Nitratiruptor)
Projected from a reference pathway through KEGG orthologs, so not all of it need apply to this organism.
Only part of this genome's gene assignments is listed here.

Reactions:
alpha-Aminopropiononitrile => Alanine. alpha-Aminopropiononitrile + 2 H2O <=> Alanine + Ammonia (R03542, EC 3.5.5.1). Catalysed by nitrilase: NitYY0810_C1357.
gamma-Amino-gamma-cyanobutanoate => Glutamate. gamma-Amino-gamma-cyanobutanoate + 2 H2O <=> Glutamate + Ammonia (R01887, EC 3.5.5.1). Catalysed by nitrilase: NitYY0810_C1357.
Glycine <=> L-Serine. 5,10-Methylenetetrahydrofolate + Glycine + H2O <=> Tetrahydrofolate + L-Serine (R00945, EC 2.1.2.1). Catalysed by glycine hydroxymethyltransferase: NitYY0810_C0865.

The pathway described above: Cyanoamino acid metabolism - Nitratiruptor sp. YY08-10
KEGG pathway nih00460
Class: Metabolism > Metabolism of other amino acids
